ModelinRefCondition_eig3p (SystemsBioinformatics/cbmpy): Riboflavin metabolism
Organism: an organism or community that the file does not name
3 reactions.
The model file names no subsystems; reactions are grouped by the subsystem or pathway that their identifiers have in BiGG, VMH, KEGG or MetaCyc, so a group may be only a fragment of its pathway.

1. acid phosphatase (FMN), EC 3.1.3.102, 3.1.3.2
   H2O + FMN → Phosphate + Riboflavin  (cytosol)

2. GTP cyclohydrolase II
   3 H2O + GTP → 2 H+ + Diphosphate + Formate + 2,5-Diamino-6-hydroxy-4-(5'-phosphoribosylamino)-pyrimidine  (cytosol)

3. diaminohydroxyphosphoribosylaminopyrimidine deaminase
   H+ + H2O + 2,5-Diamino-6-hydroxy-4-(5'-phosphoribosylamino)-pyrimidine → Ammonium + 5-Amino-6-(5'-phosphoribosylamino)uracil  (cytosol)